One subsystem of bin_003 (David-Lee86/min-com-choc), a genome-scale metabolic model of an organism or community that the file does not name: 7 reactions and 6 genes.

1. NAD+ phosphohydrolase
   NAD+ + H2O -> AMP + β-nicotinamide D-ribonucleotide + 2 H+  (cytosol)

2. Nicotinamide D-ribonucleotide phosphoribohydrolase
   β-nicotinamide D-ribonucleotide + H2O -> D-ribofuranose 5-phosphate + nicotinamide + H+  (cytosol)

3. Nicotinamide amidohydrolase
   nicotinamide + H2O -> ammonium + nicotinate  (cytosol)
   Genes: (bin_003_contig3_109729_110127_+) or (bin_003_contig3_110073_110336_+)

4. Nicotinate D-ribonucleotide:pyrophosphate phosphoribosyltransferase
   nicotinate + 5-phospho-α-D-ribose 1-diphosphate + ATP + H2O -> β-nicotinate D-ribonucleotide + diphosphate + ADP + phosphate  (cytosol)
   Genes: (bin_003_contig12_357637_358248_+) or (bin_003_contig12_356822_357619_+)

5. ATP:nicotinamide-nucleotide adenylyltransferase
   β-nicotinate D-ribonucleotide + ATP + H+ -> nicotinate adenine dinucleotide + diphosphate  (cytosol)
   Genes: bin_003_contig10_189546_190067_+

6. Deamido-NAD+:L-glutamine amido-ligase (AMP-forming)
   ATP + nicotinate adenine dinucleotide + L-glutamine + H2O -> H+ + L-glutamate + AMP + diphosphate + NAD+  (cytosol)

7. Deamino-NAD+:ammonia ligase (AMP-forming)
   ammonium + ATP + nicotinate adenine dinucleotide -> H+ + AMP + diphosphate + NAD+  (cytosol)
   Genes: bin_003_contig12_77685_78512_+

Genes: bin_003_contig10_189546_190067_+, bin_003_contig3_109729_110127_+, bin_003_contig3_110073_110336_+, bin_003_contig12_77685_78512_+, bin_003_contig12_357637_358248_+, bin_003_contig12_356822_357619_+

Subsystem: NAD salvage pathway I (PNC VI cycle)